One subsystem of 1295140.4 (emmamglass/Bacterial_Pathogens_GENRE_Database), a genome-scale metabolic model of Haemophilus influenzae CGSHiCZ412602: 4 reactions and 4 genes.
The model file names no subsystems; reactions are grouped by the subsystem or pathway that their identifiers have in BiGG, VMH, KEGG or MetaCyc, so a group may be only a fragment of its pathway.
Gene identifiers with a prefix, such as kst:KSMBR1_3469, appear to be sequence matches in KEGG and can belong to other species.

reaction | equation | compartment | EC | gene rule | PMID
4-Carboxymuconolactone carboxy-lyase | 4-Carboxymuconolactone + H+ → 3-oxoadipate-enol-lactone + CO2 | cytosol | 4.1.1.44 | kst:KSMBR1_3469 or rsc:RCFBP_11121 | -
4-Hydroxy-4-Methyl-2-Oxoglutarate Pyruvate-Lyase (Pyruvate-Forming) | Parapyruvate ⇌ 2 Pyruvate | cytosol | 4.1.3.17 | nml:Namu_3330 | -
4-Carboxy-4-Hydroxy-2-Oxoadipate Oxaloacetate-Lyase (Pyruvate-Forming) | 4-Carboxy-4-hydroxy-2-oxoadipate ⇌ Pyruvate + Oxaloacetate | cytosol | 4.1.3.17 | nml:Namu_3330 | -
4-oxalocrotonate tautomerase | 2-Hydroxymuconate ⇌ 4-Oxalocrotonate | cytosol | 5.3.2.-, 5.3.2.6 | byi:BYI23_B008580 | -

Genes: kst:KSMBR1_3469, rsc:RCFBP_11121, nml:Namu_3330, byi:BYI23_B008580

Subsystem: Benzoate degradation